Lysine biosynthesis in Lactiplantibacillus plantarum
Subsystem of Lactobacillus plantarum strain FlyG20.2.6 (Tjmoutinho/Lactobacillus), a genome-scale metabolic model of Lactiplantibacillus plantarum. It holds 7 reactions and 4 genes.
The model file names no subsystems; reactions are grouped by the subsystem or pathway that their identifiers have in BiGG, VMH, KEGG or MetaCyc, so a group may be only a fragment of its pathway.

- H2O + N-acetyl-LL-2,6-diaminopimelate <-> Acetate + LL-2,6-Diaminopimelate in the cytosol. N6-Acetyl-LL-2,6-diaminoheptanedioate amidohydrolase (EC 3.5.1.47), encoded by 1590_._609_._peg_._33.
- LL-2,6-Diaminopimelate <-> meso-2,6-Diaminopimelate in the cytosol. LL-2,6-Diaminoheptanedioate 2-epimerase (EC 5.1.1.7), encoded by 1590_._609_._peg_._831.
- H+ + meso-2,6-Diaminopimelate <-> CO2 + L-Lysine in the cytosol. meso-2,6-diaminoheptanedioate carboxy-lyase (L-lysine-forming) (EC 4.1.1.20), encoded by 1590_._609_._peg_._1894.
- ATP + meso-2,6-Diaminopimelate + UDP-N-acetylmuramoyl-L-alanyl-D-glutamate -> ADP + Phosphate + H+ + UDP-N-acetylmuramoyl-L-alanyl-D-gamma-glutamyl-meso-2-6-diaminopimelate in the cytosol. UDP-N-acetylmuramoyl-L-alanyl-D-glutamate:(L)-meso-2,6-diaminoheptanedioate gamma-ligase (ADP-forming) (EC 6.3.2.13), no gene assigned.
- ATP + Ala-Ala + UDP-N-acetylmuramoyl-L-alanyl-D-gamma-glutamyl-meso-2-6-diaminopimelate -> ADP + Phosphate + H+ + UDP-N-acetylmuramoyl-L-alanyl-D-glutamyl-6-carboxy-L-lysyl-D-alanyl- D-alanine in the cytosol. UDP-N-acetylmuramoyl-L-alanyl-D-glutamyl-meso-2,6-diaminoheptanedioate:D-alanyl-D-alanine ligase(ADP-forming) (EC 6.3.2.10, 6.3.2.15), no gene assigned.
- L-2-Amino-6-oxopimelate -> H2O + H+ + tetrahydrodipicolinate in the cytosol. rxn03012 (EC 3.5.99.-), no gene assigned.
- H2O + Acetyl-CoA + tetrahydrodipicolinate <-> CoA + L-2-Acetamido-6-oxopimelate in the cytosol. Acetyl-CoA:L-2,3,4,5-tetrahydrodipicolinate N2-acetyltransferase (EC 2.3.1.89), encoded by 1590_._609_._peg_._35.

Genes: 1590_._609_._peg_._35, 1590_._609_._peg_._831, 1590_._609_._peg_._33, 1590_._609_._peg_._1894